Cardiolipin Biosynthesis CL(10:0/i-12:0/15:0/18:0) (SMP0180190, PW181882)

Organism: Homo sapiens
Category: Metabolic

Description
Cardiolipin (CL) is an important component of the inner mitochondrial membrane where it constitutes about 20% of the total lipid composition. It is essential for the optimal function of numerous enzymes that are involved in mitochondrial energy metabolism (Wikipedia). Cardiolipin biosynthesis occurs mainly in the mitochondria, but there also exists an alternative synthesis route for CDP-diacylglycerol that takes place in the endoplasmic reticulum. This second route may supplement this pathway. All membrane-localized enzymes are coloured dark green in the image. First, dihydroxyacetone phosphate (or glycerone phosphate) from glycolysis is used by the cytosolic enzyme glycerol-3-phosphate dehydrogenase [NAD(+)] to synthesize sn-glycerol 3-phosphate. Second, the mitochondrial outer membrane enzyme glycerol-3-phosphate acyltransferase esterifies an acyl-group to the sn-1 position of sn-glycerol 3-phosphate to form 1-acyl-sn-glycerol 3-phosphate (lysophosphatidic acid or LPA). Third, the enzyme 1-acyl-sn-glycerol-3-phosphate acyltransferase converts LPA into phosphatidic acid (PA or 1,2-diacyl-sn-glycerol 3-phosphate) by esterifying an acyl-group to the sn-2 position of the glycerol backbone. PA is then transferred to the inner mitochondrial membrane to continue cardiolipin synthesis. Fourth, magnesium-dependent phosphatidate cytidylyltransferase catalyzes the conversion of PA into CDP-diacylglycerol. Fifth, CDP-diacylglycerol--glycerol-3-phosphate 3-phosphatidyltransferase synthesizes phosphatidylglycerophosphate (PGP). Sixth, phosphatidylglycerophosphatase and protein-tyrosine phosphatase dephosphorylates PGP to form phosphatidylglycerol (PG). Last, cardiolipin synthase catalyzes the synthesis of cardiolipin by transferring a phosphatidyl group from a second CDP-diacylglycerol to PG. It requires a divalent metal cation cofactor.

Reactions among these elements
1. Dihydroxyacetone phosphate + NADH => Glycerol 3-phosphate + NAD; catalyst: Glycerol-3-phosphate dehydrogenase [NAD(+)], cytoplasmic (GPD1)
2. Decanoyl-CoA + Glycerol 3-phosphate => Coenzyme A + LysoPA(10:0/0:0); catalyst: Glycerol-3-phosphate acyltransferase (GPAM), glycerol-3-phosphate acyltransferase
3. LysoPA(10:0/0:0) + Isododecanoyl-CoA => Coenzyme A + PA(10:0/i-12:0); catalyst: 1-Acyl-sn-glycerol-3-phosphate acyltransferase epsilon

Proteins
Glycerol-3-phosphate dehydrogenase [NAD(+)], cytoplasmic (GPD1, P21695); 1-Acyl-sn-glycerol-3-phosphate acyltransferase epsilon (AGPAT5, Q9NUQ2); Phosphatidate cytidylyltransferase 2 (CDS2, O95674); CDP-diacylglycerol--glycerol-3-phosphate 3-phosphatidyltransferase, mitochondrial (PGS1, Q32NB8); Phosphatidylglycerophosphatase and protein-tyrosine phosphatase 1 (PTPMT1, Q8WUK0); Cardiolipin synthase (CRLS1, Q9UJA2); Glycerol-3-phosphate acyltransferase

Genes in the diagram
GPAM

Metabolites
CDP-DG(15:0/18:0); Coenzyme A; Cytidine monophosphate; Cytidine triphosphate; Decanoyl-CoA; Dihydroxyacetone phosphate; Glycerol 3-phosphate; Hydrogen Ion; Isododecanoyl-CoA; LysoPA(10:0/0:0); NAD; NADH; PA(10:0/i-12:0); PG(16:0/16:0); Phosphate; Pyrophosphate; Water

References
PMID 16678169, PMID 21173190, PMID 22409430, PMID 18238778, PMID 16460752, PMID 24549054, PMID 7772607, PMID 14702039, PMID 17974005